RBC-GEM (akey7/blood-storage-in-silico): Porphyrin metabolism
Organism: an organism or community that the file does not name
18 reactions and 18 genes.

1. Biliverdin reductase (NADPH) (BILIREDy), EC 1.5.1.30, 1.3.1.24
   Biliverdin + H+ + NADPH -> Bilirubin + NADP+  (cytosol)
   Genes: BLVRB or BIEA [BLVRA]
   Rhea 15793.0; KEGG R02393; MetaNetX MNXR96259

2. Porphobilinogen synthase (PPBNGS), EC 4.2.1.24
   2 5-Amino-4-oxopentanoate -> 2 H2O + H+ + Porphobilinogen  (cytosol)
   Genes: HEM2 [ALAD]
   Rhea 24064.0; KEGG R00036; MetaNetX MNXR103095

3. Hydroxymethylbilane synthase (HMBS), EC 2.5.1.61
   H2O + 4 Porphobilinogen -> Hydroxymethylbilane + 4 Ammonium  (cytosol)
   Genes: HEM3 [HMBS]
   Rhea 13185.0; KEGG R00084; MetaNetX MNXR100658

4. Uroporphyrinogen-III synthase (UPPG3S), EC 4.2.1.75
   Hydroxymethylbilane -> H2O + Uroporphyrinogen III  (cytosol)
   Genes: HEM4 [UROS]
   Rhea 18965.0; KEGG R03165; MetaNetX MNXR105139

5. Uroporphyrinogen decarboxylase (uroporphyrinogen III) (UPPG3DC), EC 4.1.1.37
   4 H+ + Uroporphyrinogen III -> 4 CO2 + Coproporphyrinogen III  (cytosol)
   Genes: DCUP [UROD]
   Rhea 19865.0; KEGG R03197; MetaNetX MNXR105140

6. Oxidation of Coproporphyrinogen III (CPPPG3OX)
   Coproporphyrinogen III + 3 O2 -> Coproporphyrin III + 3 H2O2  (cytosol)

7. Nonenzymatic oxidation of Uroporphyrinogen III (UPPG3OX)
   3 O2 + Uroporphyrinogen III -> 3 H2O2 + Uroporphyrin III  (cytosol)

8. Nonenzymatic cyclization of Uroporphyrinogen I (UPPG1S)
   Hydroxymethylbilane -> H2O + Uroporphyrinogen I  (cytosol)
   KEGG R03166; MetaNetX MNXR105136

9. Uroporphyrinogen decarboxylase (uroporphyrinogen I) (UPPG1DC), EC 4.1.1.37
   4 H+ + Uroporphyrinogen I -> 4 CO2 + Coproporphyrinogen I  (cytosol)
   Genes: DCUP [UROD]
   Rhea 31239.0; KEGG R04972; MetaNetX MNXR105141, MNXR105381

10. Oxidation of Coproporphyrinogen I (CPPPG1OX)
   Coproporphyrinogen I + 3 O2 -> Coproporphyrin I + 3 H2O2  (cytosol)
   MetaNetX MNXR103784

11. Nonenzymatic oxidation of Uroporphyrinogen I (UPPG1OX)
   3 O2 + Uroporphyrinogen I -> 3 H2O2 + Uroporphyrin I  (cytosol)

12. Biliverdin reductase (NADH) (BILIREDx), EC 1.3.1.24
   Biliverdin + H+ + NADH -> Bilirubin + NAD+  (cytosol)
   Genes: BLVRB or BIEA [BLVRA]
   Rhea 15797.0; KEGG R02391; MetaNetX MNXR96260

13. Oxidation of heme (II) to hematin via O2 (FE2PHEMEOX)
   H2O + O2 + Ferroprotoheme -> H+ + Hematin + Superoxide  (cytosol)

14. Glutathionylation of hematin (HEMATINGTHG)
   Reduced glutathione + H+ + Hematin -> H2O + Glutathione-heme adduct  (cytosol)

15. Hydroxylation of glutahione-heme adducts (HEMEGTHOHDX)
   H2O + Glutathione-heme adduct -> H+ + Hydroxy-glutathione-heme adduct  (cytosol)

16. Degradation of hydroxy-glutahione-heme adducts with iron release (HEMEGTHOHDEG)
   Hydroxy-glutathione-heme adduct -> Iron (II) + Heme degradation products  (cytosol)
   Genes: HBA or HBB or HBD or HBE [HBE1] or HBG1 or HBG2 or HBM or HBAT [HBQ1] or HBAZ [HBZ]

17. Ferroxidase (Frataxin) (FEROX), EC 1.16.3.1
   4 Iron (II) + 4 H+ + O2 -> 4 Iron (III) + 2 H2O  (cytosol)
   Genes: FRDA [FXN]
   Rhea 11148.0; KEGG R00078; MetaNetX MNXR99561

18. Ferroxidase (ceruloplasmin) (FEROXe)
   4 Iron (II) + 4 H+ + O2 -> 4 Iron (III) + 2 H2O  (extracellular space)
   Genes: S40A1 [SLC40A1] and CERU [CP]
   Evidence: PMID 33008889
   Note: Pyridoxine is transported by SLC19A2 at acidic pH (pubmed:33008889). Accoding to ChemAxon, pKa (strongest basic) is 5.58. Therefore, assumption is one proton currently for transport.